Exchange and demand reactions in an organism or community that the file does not name
Subsystem of R. opacus PD630 (LBLQMM/RhodococcusGSM), a genome-scale metabolic model of an organism or community that the file does not name. It holds 227 reactions.

Boundary reactions, extracellular space, leaves the system: (S)-Propane-1,2-diol; 1,4-alpha-D-glucan; Bicarbonate; 2 Hydroxymethyl phenol; 2-Phosphoglycolate; 3,4-Dihydroxy-trans-cinnamate; L-Leucine; 3 Hydroxyphenylacetic acid; 3-Methylbutanoic acid; 4-Hydroxybenzoate; L-Alanine; L-alanine-D-glutamate-meso-2,6-diaminoheptanedioate-D-alanine; 5-Methylthio-D-ribose; L-Arabinose; 4-Aminobutanoate; Acetoacetate; Acetaldehyde; N-Acetyl-D-glucosamine; Acetate; Choline; N-Acetyl-D-mannosamine; N-Acetylneuraminate; O-Acetyl-L-serine; R Acetoin; Acetyl-cystine-bimane; Adenosine; Inosine; Acetamide; 2-Oxoglutarate; L-Malate; L-Asparagine; D-Alanine; L-Glutamine; Glycine; L-Serine; L-Threonine; L-Arginine; Allantoin; AMP; Cys-Gly; Maltose; Maltotriose; N-Acetyl-D-glucosamine(anhydrous)N-Acetylmuramic acid; D Arabinose; Arbutin; L-Lysine; Ornithine; L-Aspartate; Arsenite; Arsenate; L-Proline; Beta-Alanine; Cellobiose; Methanol; Alpha Methyl D glucoside; Beta Methylglucoside; Bimane; Butanesulfonate; Butanesulfonate; Butyrate (n-C4:0); Benzoate; Choline sulfate; Citrate; Succinate; CMP; CO2; Coniferol; Carbon monoxide; P-Cresol; L-Carnitine; Cytosine; Crotonobetaine; Cu+; Cyanate; L-Glutamate; Cytidine; Diacetyl; Deoxyadenosine; Deoxyinosine; DAMP; Decanoate (n-C10:0); DCMP; Deoxycytidine; DGMP; Deoxyguanosine; Deoxyribose; D-Serine; DTMP; Deoxyuridine; D-Galacturonate; Ethanolamine; Ethanesulfonate; Ethanesulfonate; H2; Fe(III)dicitrate; Ferric 2,3-dihydroxybenzoylserine; Enterochelin; Fe-enterobactin; Folate; D-Fructose; Fumarate; Glycerophosphoglycerol; D-Galactose; L-Galactonate; D-Galactonate; Galactitol; D-Glucosamine; D-Gluconate; D-Glucarate; D-Glucuronate; Beta-1,3/1,4-glucan (Barley, n=6, Glc beta1->3,4 Glc); Beta-1,3/1,4-glucan (Barley, n=4, Glc beta1->3,4 Glc); Glycerol 3-phosphate; D-Glyceraldehyde; Glycine betaine; Glycerol; 4-Amino-4-deoxy-L-arabinose modified core oligosaccharide lipid A (G. metallireducens, variant 2); GMP; Guanosine; Guanine; Hydrogen sulfide; 3-hydroxycinnamic acid; Protoheme; Hexanesulfonate; L-Histidine; 4-Hydroxyphenylacetate; 3-(3-hydroxy-phenyl)propionate; Hydroquinone; Hypoxanthine; Taurine; L-Isoleucine; IMP; Myo-Inositol; Isethionic acid; Isethionate; Lactose; L-Cysteate; Laminaribiose; Laminarin (n=30 repeat units, beta -1,3 glc); D-Malate; Maltoheptaose; Maltohexaose; Maltopentaose; Maltotetraose; D-Mannose 6-phosphate; D-Mannose; L-Methionine; L Methionine S oxide; L methionine R oxide; D-Mannitol.

Boundary reactions, extracellular space, leaves the system: Undecaprenyl-diphospho-N-acetylmuramoyl-(N-acetylglucosamine)-L-ala-D-glu-meso-2,6-diaminopimeloyl-D-ala-D-ala; Methanesulfonate; M-Xylene; Nitrite; UMP; Nitrate; Nitric oxide; Uridine; Oxaloacetate; Undecaprenyl diphosphate galactose-rhamnose-mannose-abequose-acetyl; Octanoate (n-C8:0); Orotate; Phenylacetic acid; Phthiocerol dimycocerosate A (Mtb); Phenol palmitic acid; (R)-Pantothenate; Propionate (n-C3:0); Phenol phthiocerol dimycocerosate (Mtb); L-Prolinylglycine; Putrescine; P-methyltoluene; Pyridoxamine; L-Tryptophan; L-Tyrosine; L-Valine; Raffinose; Spermidine; Urea; D-Ribose; L-Rhamnose; Salmochelin-S4-Fe-III; Salmochelin-S4; Salicin; D-Sorbitol; Shikimate; Sulfite; Sulfur; Sucrose; Sulfoacetate; Sulfoacetate; D-tartrate; L-tartrate; Thymidine; Trehalose; Thiosulfate; Uracil; Xanthine; Xanthosine 5'-phosphate; Xanthosine; Xylan (4 backbone units, 1 glcur side chain); Xylotriose; D-Xylose; Xylobiose.

Boundary reactions, extracellular space, both ways: D-Glucose; H2O; H+; Chloride; Phosphate; Ammonium; Fe3+; Potassium; Calcium; Magnesium; Mn2+; Co2+; Zinc; Cu2+; O2; Fe2+; Molybdate; Sulfate.

Boundary reactions, cytosol, leaves the system: 2-Octaprenyl-6-hydroxyphenol; 4-Hydroxy-benzyl alcohol; 5'-deoxyribose; Bis-molybdopterin guanine dinucleotide; Lipoate (protein bound); Siroheme.